One subsystem of AGORA 1.03 Oxalobacter formigenes OXCC13, a genome-scale metabolic model of Oxalobacter formigenes OXCC13: 13 reactions and 7 genes.

1. L-aspartate oxidase, EC 1.4.3.16, 1.4.3.2
   L-aspartate(1-) + H2O + O2 => Hydrogen peroxide + Ammonium + Oxaloacetate  (cytosol)
   Genes: 556269.4.peg.2343

2. L-aspartate oxidase, EC 1.5.99
   L-aspartate(1-) + Fumarate => H+ + Iminoaspartate + Succinate  (cytosol)

3. quinolinate synthase, EC 2.5.1.72
   Dihydroxyacetone phosphate + Iminoaspartate => 2 H2O + phosphate + quinolinate(2-)  (cytosol)
   Genes: 556269.4.peg.166

4. Nicotinate-Nucleotide Diphosphorylase (Carboxylating), EC 2.4.2.19
   2 H+ + 5-Phospho-alpha-D-ribose 1-diphosphate + quinolinate(2-) => CO2 + Nicotinate D-ribonucleotide + Diphosphate  (cytosol)
   Genes: 556269.4.peg.165

5. Nicotinate-Nucleotide Adenylyltransferase, EC 2.7.7.1, 2.7.7.18
   ATP + H+ + Nicotinate D-ribonucleotide => Deamino-NAD+ + Diphosphate  (cytosol)
   Genes: 556269.4.peg.1401

6. NAD synthase (nh3), EC 6.3.1.5, 6.3.5.1
   ATP + Deamino-NAD+ + Ammonium => AMP + H+ + NAD+ + Diphosphate  (cytosol)
   Genes: 556269.4.peg.182

7. NAD Synthase (Glutamine-Hydrolysing), EC 6.3.5.1
   ATP + Deamino-NAD+ + L-glutamine + H2O => AMP + L-glutamate(1-) + H+ + NAD+ + Diphosphate  (cytosol)
   Genes: 556269.4.peg.182

8. Nicotinate D-Ribonucleotide Phosphohydrolase, EC 3.1.3.-, 3.1.3.5
   H2O + Nicotinate D-ribonucleotide => Nicotinate D-ribonucleoside + phosphate  (cytosol)
   Genes: 556269.4.peg.1665

9. L-aspartate oxidase, EC 1.4.3.16
   L-aspartate(1-) + O2 => Hydrogen peroxide + H+ + Iminoaspartate  (cytosol)
   Genes: 556269.4.peg.2343

10. L-aspartate oxidase
   L-aspartate(1-) + FMN => Reduced FMN + H+ + Iminoaspartate  (cytosol)
   Genes: 556269.4.peg.2343

11. NAD Kinase, EC 2.7.1.23
   ATP + NAD+ => ADP + H+ + NADP+  (cytosol)
   Genes: 556269.4.peg.1213

12. NAD kinase (dTTP), EC 2.7.1.23
   dTTP + NAD+ => dTDP + H+ + NADP+  (cytosol)
   Genes: 556269.4.peg.1213

13. NAPRTase, EC 2.4.2.11
   H+ + Nicotinate + 5-Phospho-alpha-D-ribose 1-diphosphate => Nicotinate D-ribonucleotide + Diphosphate  (cytosol)

Subsystem: NAD metabolism